One subsystem of protein (wtscott31/megasphaera-mjr8396c-gem), a genome-scale metabolic model of Bifidobacterium adolescentis: 6 reactions and 4 genes.

1. N6-(1,2-dicarboxyethyl)AMP AMP-lyase (fumarate-forming), EC 4.3.2.2
   Adenylosuccinate ⇌ AMP + Fumarate  (cytosol)
   Genes: WP_033499177.1

2. 1-(5'-Phosphoribosyl)-5-amino-4-(N-succinocarboxamide)-imidazole AMP-lyase, EC 4.3.2.2
   SAICAR ⇌ H+ + Fumarate + AICAR  (cytosol)
   Genes: WP_033499177.1

3. 10-Formyltetrahydrofolate:5'-phosphoribosyl-5-amino-4-imidazolecarboxamide formyltransferase, EC 2.1.2.3
   10-Formyltetrahydrofolate + AICAR ⇌ Tetrahydrofolate + FAICAR  (cytosol)
   Genes: WP_035010997.1

4. IMP 1,2-hydrolase (decyclizing), EC 3.5.4.10
   H2O + IMP ⇌ FAICAR  (cytosol)
   Genes: WP_035010997.1

5. NCAIR synthetase and NCAIR mutase, EC 6.3.4.18
   ATP + H2CO3 + AIR → Phosphate + H+ + ADP + 5'-Phosphoribosyl-4-carboxy-5-aminoimidazole  (cytosol)
   Genes: WP_038444260.1

6. 1-(5-Phosphoribosyl)-5-amino-4-carboxyimidazole:L-aspartate ligase (ADP-forming), EC 6.3.2.6
   ATP + L-Aspartate + 5'-Phosphoribosyl-4-carboxy-5-aminoimidazole → Phosphate + H+ + ADP + SAICAR  (cytosol)
   Genes: WP_021913716.1

Genes: WP_033499177.1, WP_035010997.1, WP_021913716.1, WP_038444260.1

Subsystem: IMPSYN-HIGH-HCO3